One subsystem of Path2Models BMID000000140362, a genome-scale metabolic model of Rhodococcus sp. (strain RHA1): 34 reactions and 279 genes.
The model assigns no subsystems; reactions are grouped by the KEGG pathway of their KEGG reaction, so a group may be only a fragment of its pathway. Arrows are two-way because the pipeline did not curate directions.

reaction | equation | compartment | EC | gene rule | PMID
L-glutamate 1-carboxy-lyase (4-aminobutanoate-forming) | H(+) + L-glutamate ⇌ CO(2) + 4-aminobutanoate | intracellular | 4.1.1.15, 4.1.1.19 | RHA1_ro06016 or MetaCyc_GJJ1_6013_MONOMER | -
4-aminobutanoate:2-oxoglutarate aminotransferase | 4-oxobutanoate + L-glutamate ⇌ 4-aminobutanoate + 2-oxoglutarate | intracellular | 2.6.1.19 | RHA1_ro04544 or RHA1_ro05598 or RHA1_ro08620 or RHA1_ro08787 or MetaCyc_GJJ1_7899_MONOMER or MetaCyc_GJJ1_8066_MONOMER or MetaCyc_GJJ1_4541_MONOMER or MetaCyc_GJJ1_5595_MONOMER | -
4-aminobutyrate transaminase (pyruvate dependent) | 4-oxobutanoate + L-alanine zwitterion ⇌ 4-aminobutanoate + pyruvate | intracellular | 2.6.1.-, 2.6.1.96 | RHA1_ro04544 or RHA1_ro05598 or RHA1_ro08620 or RHA1_ro08787 | -
pyruvate:pyruvate acetaldehydetransferase (decarboxylating) | H(+) + 2 pyruvate ⇌ CO(2) + 2-acetyllactate | intracellular | 2.2.1.6, 4.1.3.18 | RHA1_ro01259 or RHA1_ro03980 or RHA1_ro04554 or RHA1_ro04562 or RHA1_ro05712 or RHA1_ro06486 or RHA1_ro06487 or MetaCyc_GJJ1_1258_MONOMER or MetaCyc_GJJ1_1352_MONOMER or MetaCyc_GJJ1_3579_MONOMER or MetaCyc_GJJ1_4551_MONOMER or MetaCyc_GJJ1_4559_MONOMER or MetaCyc_GJJ1_5709_MONOMER or MetaCyc_GJJ1_6483_MONOMER or MetaCyc_GJJ1_6484_MONOMER | -
(R)-Malate:NAD+ oxidoreductase (decarboxylating) | (R)-malate(2-) + NAD(+) ⇌ NADH(2-) + CO(2) + pyruvate | intracellular | 1.1.1.83 | RHA1_ro04803 or RHA1_ro08803 | -
pyruvate:ferredoxin 2-oxidoreductase (CoA-acetylating) | H(+) + CO(2) + reduced ferredoxin + acetyl-CoA(4-) ⇌ CoA + oxidized ferredoxin + pyruvate | intracellular | 1.2.7.-, 1.2.7.1 | RHA1_ro00542 or RHA1_ro01197 or RHA1_ro01576 or RHA1_ro01577 or RHA1_ro01578 or RHA1_ro02140 or RHA1_ro02566 or RHA1_ro02927 or RHA1_ro03305 or RHA1_ro03318 or RHA1_ro03319 or RHA1_ro03320 or RHA1_ro03321 or RHA1_ro03377 or RHA1_ro03378 or RHA1_ro03379 or RHA1_ro03380 or RHA1_ro05562 or RHA1_ro06262 or RHA1_ro08623 or RHA1_ro08624 or RHA1_ro11024 or RHA1_ro11030 or RHA1_ro11031 | -
Acetyl-CoA:formate C-acetyltransferase | CoA + pyruvate ⇌ acetyl-CoA(4-) + formate | intracellular | 1.97.1.4, 2.3.1.54 | RHA1_ro00542 or RHA1_ro01197 or RHA1_ro01576 or RHA1_ro01577 or RHA1_ro01578 or RHA1_ro02140 or RHA1_ro02566 or RHA1_ro02927 or RHA1_ro03305 or RHA1_ro03318 or RHA1_ro03319 or RHA1_ro03320 or RHA1_ro03321 or RHA1_ro03377 or RHA1_ro03378 or RHA1_ro03379 or RHA1_ro03380 or RHA1_ro05562 or RHA1_ro06262 or RHA1_ro08623 or RHA1_ro08624 or RHA1_ro11024 or RHA1_ro11030 or RHA1_ro11031 | -
Acetyl-CoA:acetyl-CoA C-acetyltransferase | CoA + acetoacetyl-CoA(4-) ⇌ 2 acetyl-CoA(4-) | intracellular | 2.3.1.16, 2.3.1.9 | RHA1_ro00399 or RHA1_ro01340 or RHA1_ro01455 or RHA1_ro01623 or RHA1_ro01876 or RHA1_ro02517 or RHA1_ro02734 or RHA1_ro03022 or RHA1_ro03024 or RHA1_ro03391 or RHA1_ro03460 or RHA1_ro03892 or RHA1_ro04204 or RHA1_ro04599 or RHA1_ro04678 or RHA1_ro04683 or RHA1_ro05200 or RHA1_ro05257 or RHA1_ro05686 or RHA1_ro05815 or RHA1_ro05841 or RHA1_ro06115 or RHA1_ro08871 | -
(S)-3-hydroxy-3-methylglutaryl-CoA acetoacetate-lyase (acetyl-CoA-forming) | acetoacetate + acetyl-CoA(4-) ⇌ (3S)-3-hydroxy-3-methylglutaryl-CoA(5-) | intracellular | 4.1.3.4 | RHA1_ro04924 or RHA1_ro05078 or MetaCyc_GJJ1_5075_MONOMER or MetaCyc_GJJ1_4921_MONOMER | -
(E)-Glutaconate CoA-transferase | H(+) + 2-hydroxyglutarate(2-) + acetyl-CoA(4-) ⇌ acetate + 2-Hydroxyglutaryl-CoA | intracellular | 2.8.3.12 | RHA1_ro04348 or RHA1_ro04349 | -
R03937 | 4 H(+) + H2O + trans-glutaconyl-CoA ⇌ 3 H(+) + 2-Hydroxyglutaryl-CoA | intracellular | 4.2.1.- | RHA1_ro05799 or RHA1_ro10119 or RHA1_ro10314 | -
Butanoyl-CoA:acetate CoA-transferase | acetyl-CoA(4-) + butyrate ⇌ butanoyl-CoA + acetate | intracellular | 2.8.3.8 | MetaCyc_GJJ1_3891_MONOMER | -
Butanoyl-CoA:oxygen 2-oxidoreductase | H(+) + crotonoyl-CoA(4-) + FADH2 ⇌ H(+) + butanoyl-CoA + FAD | intracellular | 1.3.3.6, 1.3.8.1, 1.3.8.7, 1.3.99.-, 1.3.99.2, 1.3.99.3 | RHA1_ro02521 or RHA1_ro03348 or RHA1_ro03612 or RHA1_ro03878 or RHA1_ro01504 or RHA1_ro01875 or RHA1_ro01932 or RHA1_ro02214 or RHA1_ro02297 or RHA1_ro02341 or RHA1_ro02696 or RHA1_ro03058 or RHA1_ro03059 or RHA1_ro03093 or RHA1_ro03965 or RHA1_ro04596 or RHA1_ro04636 or RHA1_ro04692 or RHA1_ro04693 or RHA1_ro04748 or RHA1_ro04754 or RHA1_ro05247 or RHA1_ro05713 or RHA1_ro05756 or RHA1_ro05827 or RHA1_ro05896 or RHA1_ro06399 or RHA1_ro06629 or RHA1_ro06682 or RHA1_ro07119 or RHA1_ro08438 or RHA1_ro09029 or RHA1_ro10128 or RHA1_ro10306 or RHA1_ro10307 or RHA1_ro10357 or RHA1_ro02047 | -
Butanoyl-CoA:(acceptor) 2,3-oxidoreductase | H(+) + NADH(2-) + crotonoyl-CoA(4-) ⇌ butanoyl-CoA + NAD(+) | intracellular | 1.3.1.44, 1.3.8.1, 1.3.99.2 | RHA1_ro02521 or RHA1_ro03348 or RHA1_ro03612 or RHA1_ro03878 or RHA1_ro01504 or RHA1_ro01875 or RHA1_ro01932 or RHA1_ro02047 or RHA1_ro02214 or RHA1_ro02297 or RHA1_ro02341 or RHA1_ro02696 or RHA1_ro03058 or RHA1_ro03059 or RHA1_ro03093 or RHA1_ro03965 or RHA1_ro04596 or RHA1_ro04636 or RHA1_ro04692 or RHA1_ro04693 or RHA1_ro04748 or RHA1_ro04754 or RHA1_ro05247 or RHA1_ro05713 or RHA1_ro05756 or RHA1_ro05827 or RHA1_ro05896 or RHA1_ro06399 or RHA1_ro06629 or RHA1_ro06682 or RHA1_ro07119 or RHA1_ro08438 or RHA1_ro09029 or RHA1_ro10128 or RHA1_ro10306 or RHA1_ro10307 or RHA1_ro10357 | -
butanal:NAD+ oxidoreductase (CoA-acylating) | H(+) + NADH(2-) + butanoyl-CoA ⇌ butanal + CoA + NAD(+) | intracellular | 1.2.1.10, 1.2.1.57 | RHA1_ro00516 or RHA1_ro04534 or RHA1_ro08084 | -
R03544 | H(+) + NADH(2-) + butanal ⇌ butan-1-ol + NAD(+) | intracellular | 1.1.1.- | RHA1_ro00569 or RHA1_ro01651 or RHA1_ro01856 or RHA1_ro02132 or RHA1_ro02614 or RHA1_ro02639 or RHA1_ro02667 or RHA1_ro02698 or RHA1_ro03080 or RHA1_ro03094 or RHA1_ro03281 or RHA1_ro03927 or RHA1_ro04157 or RHA1_ro04756 or RHA1_ro05088 or RHA1_ro05124 or RHA1_ro05147 or RHA1_ro05393 or RHA1_ro05403 or RHA1_ro05563 or RHA1_ro05664 or RHA1_ro05715 or RHA1_ro05791 or RHA1_ro05810 or RHA1_ro05831 or RHA1_ro05832 or RHA1_ro06007 or RHA1_ro06075 or RHA1_ro08512 or RHA1_ro08630 or RHA1_ro08983 or RHA1_ro09007 or RHA1_ro09032 or RHA1_ro09038 or RHA1_ro09067 or RHA1_ro09079 or RHA1_ro10131 or RHA1_ro10179 or RHA1_ro10265 or RHA1_ro10267 or RHA1_ro10293 or RHA1_ro10298 or RHA1_ro10358 or RHA1_ro11028 | -
R03545 | H(+) + butanal + NADPH ⇌ butan-1-ol + NADP(+) | intracellular | 1.1.1.- | RHA1_ro00569 or RHA1_ro01651 or RHA1_ro01856 or RHA1_ro02132 or RHA1_ro02614 or RHA1_ro02639 or RHA1_ro02667 or RHA1_ro02698 or RHA1_ro03080 or RHA1_ro03094 or RHA1_ro03281 or RHA1_ro03927 or RHA1_ro04157 or RHA1_ro04756 or RHA1_ro05088 or RHA1_ro05124 or RHA1_ro05147 or RHA1_ro05393 or RHA1_ro05403 or RHA1_ro05563 or RHA1_ro05664 or RHA1_ro05715 or RHA1_ro05791 or RHA1_ro05810 or RHA1_ro05831 or RHA1_ro05832 or RHA1_ro06007 or RHA1_ro06075 or RHA1_ro08512 or RHA1_ro08630 or RHA1_ro08983 or RHA1_ro09007 or RHA1_ro09032 or RHA1_ro09038 or RHA1_ro09067 or RHA1_ro09079 or RHA1_ro10131 or RHA1_ro10179 or RHA1_ro10265 or RHA1_ro10267 or RHA1_ro10293 or RHA1_ro10298 or RHA1_ro10358 or RHA1_ro11028 | -
Succinate-semialdehyde:NADP+ oxidoreductase | 2 H(+) + succinate(2-) + NADPH ⇌ 4-oxobutanoate + H2O + NADP(+) | intracellular | 1.2.1.16, 1.2.1.79 | RHA1_ro00587 or RHA1_ro00658 or RHA1_ro00822 or RHA1_ro01994 or RHA1_ro02683 or RHA1_ro02902 or RHA1_ro03101 or RHA1_ro03944 or RHA1_ro04543 or RHA1_ro05568 or RHA1_ro05596 or RHA1_ro08792 or RHA1_ro10127 or MetaCyc_GJJ1_3098_MONOMER or MetaCyc_GJJ1_8114_MONOMER or MetaCyc_GJJ1_8117_MONOMER or MetaCyc_GJJ1_8071_MONOMER or MetaCyc_GJJ1_587_MONOMER or MetaCyc_GJJ1_658_MONOMER or MetaCyc_GJJ1_821_MONOMER or MetaCyc_GJJ1_1992_MONOMER or MetaCyc_GJJ1_2681_MONOMER or MetaCyc_GJJ1_3941_MONOMER or MetaCyc_GJJ1_4540_MONOMER or MetaCyc_GJJ1_5565_MONOMER or MetaCyc_GJJ1_5593_MONOMER | -
(S)-3-Hydroxybutanoyl-CoA:NADP+ oxidoreductase | H(+) + acetoacetyl-CoA(4-) + NADPH ⇌ (S)-3-hydroxybutanoyl-CoA(4-) + NADP(+) | intracellular | 1.1.1.157, 1.1.1.35 | RHA1_ro02121 or RHA1_ro02208 or RHA1_ro02861 or RHA1_ro05099 or RHA1_ro11071 or RHA1_ro04205 | -
(S)-3-Hydroxybutanoyl-CoA:NAD+ oxidoreductase | H(+) + NADH(2-) + acetoacetyl-CoA(4-) ⇌ (S)-3-hydroxybutanoyl-CoA(4-) + NAD(+) | intracellular | 1.1.1.157, 1.1.1.211, 1.1.1.35 | RHA1_ro04205 or RHA1_ro02121 or RHA1_ro02208 or RHA1_ro02861 or RHA1_ro05099 or RHA1_ro11071 | -
(S)-3-Hydroxybutanoyl-CoA hydro-lyase | H2O + crotonoyl-CoA(4-) ⇌ (S)-3-hydroxybutanoyl-CoA(4-) | intracellular | 4.2.1.-, 4.2.1.116, 4.2.1.17, 4.2.1.55 | RHA1_ro01538 or RHA1_ro01540 or RHA1_ro01928 or RHA1_ro02286 or RHA1_ro04094 or RHA1_ro04205 or RHA1_ro04249 or RHA1_ro04252 or RHA1_ro04398 or RHA1_ro04652 or RHA1_ro04688 or RHA1_ro05033 or RHA1_ro06453 or RHA1_ro07071 or RHA1_ro09031 or RHA1_ro10312 or RHA1_ro10427 or RHA1_ro04749 or RHA1_ro11035 or MetaCyc_GJJ1_8548_MONOMER or MetaCyc_GJJ1_7318_MONOMER or MetaCyc_GJJ1_8149_MONOMER or MetaCyc_GJJ1_8223_MONOMER or MetaCyc_GJJ1_8310_MONOMER or MetaCyc_GJJ1_366_MONOMER or MetaCyc_GJJ1_401_MONOMER or MetaCyc_GJJ1_419_MONOMER or MetaCyc_GJJ1_1504_MONOMER or MetaCyc_GJJ1_1537_MONOMER or MetaCyc_GJJ1_2284_MONOMER or MetaCyc_GJJ1_2287_MONOMER or MetaCyc_GJJ1_2306_MONOMER or MetaCyc_GJJ1_2667_MONOMER or MetaCyc_GJJ1_2695_MONOMER or MetaCyc_GJJ1_2712_MONOMER or MetaCyc_GJJ1_2862_MONOMER or MetaCyc_GJJ1_3240_MONOMER or MetaCyc_GJJ1_3608_MONOMER or MetaCyc_GJJ1_3888_MONOMER or MetaCyc_GJJ1_3945_MONOMER or MetaCyc_GJJ1_3947_MONOMER or MetaCyc_GJJ1_5317_MONOMER or MetaCyc_GJJ1_5399_MONOMER or MetaCyc_GJJ1_6022_MONOMER or MetaCyc_GJJ1_6255_MONOMER or MetaCyc_GJJ1_6510_MONOMER or MetaCyc_GJJ1_7063_MONOMER or MetaCyc_GJJ1_7067_MONOMER | -
(S)-3-Hydroxybutanoyl-CoA 3-epimerase | (R)-3-hydroxybutanoyl-CoA(4-) ⇌ (S)-3-hydroxybutanoyl-CoA(4-) | intracellular | 5.1.2.3 | RHA1_ro04205 | -
(R)-3-Hydroxybutanoate:NAD+ oxidoreductase | (R)-3-hydroxybutanoate + NAD(+) ⇌ H(+) + NADH(2-) + acetoacetate | intracellular | 1.1.1.30 | RHA1_ro04778 | -
succinyl-CoA:acetoacetate CoA-transferase | acetoacetate + succinyl-CoA(5-) ⇌ acetoacetyl-CoA(4-) + succinate(2-) | intracellular | 2.8.3.5 | RHA1_ro01333 or RHA1_ro01334 or RHA1_ro03780 or RHA1_ro03781 or RHA1_ro03893 or RHA1_ro03894 | -
Acetoacetate:CoA ligase (AMP-forming) | diphosphate(3-) + acetoacetyl-CoA(4-) + AMP ⇌ CoA + acetoacetate + ATP | intracellular | 6.2.1.16 | RHA1_ro00539 or RHA1_ro06100 | -
Succinate-semialdehyde:NAD+ oxidoreductase | 2 H(+) + NADH(2-) + succinate(2-) ⇌ 4-oxobutanoate + H2O + NAD(+) | intracellular | 1.2.1.16, 1.2.1.24 | RHA1_ro00587 or RHA1_ro00658 or RHA1_ro00822 or RHA1_ro01994 or RHA1_ro02683 or RHA1_ro02902 or RHA1_ro03101 or RHA1_ro03944 or RHA1_ro04543 or RHA1_ro05568 or RHA1_ro05596 or RHA1_ro08792 or RHA1_ro10127 | -
(R,R)-Butane-2,3-diol:NAD+ oxidoreductase | H(+) + NADH(2-) + (R)-acetoin ⇌ (R,R)-butane-2,3-diol + NAD(+) | intracellular | 1.1.1.4 | RHA1_ro01633 or RHA1_ro05279 | -
(R)-Acetoin:NAD+ oxidoreductase | H(+) + NADH(2-) + butane-2,3-dione ⇌ (R)-acetoin + NAD(+) | intracellular | 1.1.1.303, 1.1.1.4, 1.1.1.5 | RHA1_ro01633 or RHA1_ro05279 | -
Succinate:ubiquinone oxidoreductase | succinate(2-) + Ubiquinone ⇌ Ubiquinol + fumarate(2-) | intracellular | 1.3.5.1 | RHA1_ro01048 or RHA1_ro01049 or RHA1_ro06245 or RHA1_ro06246 or RHA1_ro06247 or RHA1_ro06248 or RHA1_ro08268 or RHA1_ro08826 or RHA1_ro08827 or RHA1_ro08828 | -
Maleate cis-trans-isomerase | fumarate(2-) ⇌ maleate(2-) | intracellular | 5.2.1.1 | RHA1_ro00478 or RHA1_ro04577 or MetaCyc_GJJ1_478_MONOMER | -
butanoyl-CoA:NADP+ 2,3-oxidoreductase | H(+) + crotonoyl-CoA(4-) + NADPH ⇌ butanoyl-CoA + NADP(+) | intracellular | 1.3.1.86 | MetaCyc_GJJ1_2629_MONOMER or MetaCyc_GJJ1_3387_MONOMER | -
Glutaconyl-1-CoA carboxy-lyase | H(+) + trans-glutaconyl-CoA ⇌ CO(2) + crotonoyl-CoA(4-) | intracellular | 1.3.8.6, 4.1.1.70 | MetaCyc_GJJ1_2302_MONOMER | -
(3R)-3-Hydroxybutanoyl-CoA hydro-lyase | H2O + crotonoyl-CoA(4-) ⇌ (R)-3-hydroxybutanoyl-CoA(4-) | intracellular | 1.1.1.36, 4.2.1.55 | RHA1_ro04749 or RHA1_ro11035 or MetaCyc_GJJ1_8922_MONOMER or MetaCyc_GJJ1_4746_MONOMER | -
R04254 | CoA + poly(3-hydroxybutyrate) ⇌ (R)-3-hydroxybutanoyl-CoA(4-) | intracellular | 2.3.1.- | RHA1_ro00753 or RHA1_ro04396 or RHA1_ro04491 | -

Genes: RHA1_ro02521, RHA1_ro03348, RHA1_ro03612, RHA1_ro03878, RHA1_ro01504, RHA1_ro01875, RHA1_ro01932, RHA1_ro02214, RHA1_ro02297, RHA1_ro02341, RHA1_ro02696, RHA1_ro03058, RHA1_ro03059, RHA1_ro03093, RHA1_ro03965, RHA1_ro04596, RHA1_ro04636, RHA1_ro04692, RHA1_ro04693, RHA1_ro04748, RHA1_ro04754, RHA1_ro05247, RHA1_ro05713, RHA1_ro05756, RHA1_ro05827, RHA1_ro05896, RHA1_ro06399, RHA1_ro06629, RHA1_ro06682, RHA1_ro07119, RHA1_ro08438, RHA1_ro09029, RHA1_ro10128, RHA1_ro10306, RHA1_ro10307, RHA1_ro10357, RHA1_ro02047, RHA1_ro04205, RHA1_ro02121, RHA1_ro02208, RHA1_ro02861, RHA1_ro05099, RHA1_ro11071, RHA1_ro01538, RHA1_ro01540, RHA1_ro01928, RHA1_ro02286, RHA1_ro04094, RHA1_ro04249, RHA1_ro04252, RHA1_ro04398, RHA1_ro04652, RHA1_ro04688, RHA1_ro05033, RHA1_ro06453, RHA1_ro07071, RHA1_ro09031, RHA1_ro10312, RHA1_ro10427, RHA1_ro04749, RHA1_ro11035, MetaCyc_GJJ1_8548_MONOMER, MetaCyc_GJJ1_7318_MONOMER, MetaCyc_GJJ1_8149_MONOMER, MetaCyc_GJJ1_8223_MONOMER, MetaCyc_GJJ1_8310_MONOMER, MetaCyc_GJJ1_366_MONOMER, MetaCyc_GJJ1_401_MONOMER, MetaCyc_GJJ1_419_MONOMER, MetaCyc_GJJ1_1504_MONOMER, MetaCyc_GJJ1_1537_MONOMER, MetaCyc_GJJ1_2284_MONOMER, MetaCyc_GJJ1_2287_MONOMER, MetaCyc_GJJ1_2306_MONOMER, MetaCyc_GJJ1_2667_MONOMER, MetaCyc_GJJ1_2695_MONOMER, MetaCyc_GJJ1_2712_MONOMER, MetaCyc_GJJ1_2862_MONOMER, MetaCyc_GJJ1_3240_MONOMER, MetaCyc_GJJ1_3608_MONOMER, MetaCyc_GJJ1_3888_MONOMER, MetaCyc_GJJ1_3945_MONOMER, MetaCyc_GJJ1_3947_MONOMER, MetaCyc_GJJ1_5317_MONOMER, MetaCyc_GJJ1_5399_MONOMER, MetaCyc_GJJ1_6022_MONOMER, MetaCyc_GJJ1_6255_MONOMER, MetaCyc_GJJ1_6510_MONOMER, MetaCyc_GJJ1_7063_MONOMER, MetaCyc_GJJ1_7067_MONOMER, RHA1_ro00399, RHA1_ro01340, RHA1_ro01455, RHA1_ro01623, RHA1_ro01876, RHA1_ro02517, RHA1_ro02734, RHA1_ro03022, RHA1_ro03024, RHA1_ro03391, RHA1_ro03460, RHA1_ro03892, RHA1_ro04204, RHA1_ro04599, RHA1_ro04678, RHA1_ro04683, RHA1_ro05200, RHA1_ro05257, RHA1_ro05686, RHA1_ro05815, RHA1_ro05841, RHA1_ro06115, RHA1_ro08871, RHA1_ro04924, RHA1_ro05078, MetaCyc_GJJ1_5075_MONOMER, MetaCyc_GJJ1_4921_MONOMER, RHA1_ro04778, RHA1_ro01333, RHA1_ro01334, RHA1_ro03780, RHA1_ro03781, RHA1_ro03893, RHA1_ro03894, RHA1_ro00587, RHA1_ro00658, RHA1_ro00822, RHA1_ro01994, RHA1_ro02683, RHA1_ro02902, RHA1_ro03101, RHA1_ro03944, RHA1_ro04543, RHA1_ro05568, RHA1_ro05596, RHA1_ro08792, RHA1_ro10127, MetaCyc_GJJ1_3098_MONOMER, MetaCyc_GJJ1_8114_MONOMER, MetaCyc_GJJ1_8117_MONOMER, MetaCyc_GJJ1_8071_MONOMER, MetaCyc_GJJ1_587_MONOMER, MetaCyc_GJJ1_658_MONOMER, MetaCyc_GJJ1_821_MONOMER, MetaCyc_GJJ1_1992_MONOMER, MetaCyc_GJJ1_2681_MONOMER, MetaCyc_GJJ1_3941_MONOMER, MetaCyc_GJJ1_4540_MONOMER, MetaCyc_GJJ1_5565_MONOMER, MetaCyc_GJJ1_5593_MONOMER, RHA1_ro04544, RHA1_ro05598, RHA1_ro08620, RHA1_ro08787, MetaCyc_GJJ1_7899_MONOMER, MetaCyc_GJJ1_8066_MONOMER, MetaCyc_GJJ1_4541_MONOMER, MetaCyc_GJJ1_5595_MONOMER, RHA1_ro06016, MetaCyc_GJJ1_6013_MONOMER, RHA1_ro01259, RHA1_ro03980, RHA1_ro04554, RHA1_ro04562, RHA1_ro05712, RHA1_ro06486, RHA1_ro06487, MetaCyc_GJJ1_1258_MONOMER, MetaCyc_GJJ1_1352_MONOMER, MetaCyc_GJJ1_3579_MONOMER, MetaCyc_GJJ1_4551_MONOMER, MetaCyc_GJJ1_4559_MONOMER, MetaCyc_GJJ1_5709_MONOMER, MetaCyc_GJJ1_6483_MONOMER, MetaCyc_GJJ1_6484_MONOMER, MetaCyc_GJJ1_8922_MONOMER, MetaCyc_GJJ1_4746_MONOMER, RHA1_ro00539, RHA1_ro06100, RHA1_ro00753, RHA1_ro04396, RHA1_ro04491, RHA1_ro00516, RHA1_ro04534, RHA1_ro08084, RHA1_ro00569, RHA1_ro01651, RHA1_ro01856, RHA1_ro02132, RHA1_ro02614, RHA1_ro02639, RHA1_ro02667, RHA1_ro02698, RHA1_ro03080, RHA1_ro03094, RHA1_ro03281, RHA1_ro03927, RHA1_ro04157, RHA1_ro04756, RHA1_ro05088, RHA1_ro05124, RHA1_ro05147, RHA1_ro05393, RHA1_ro05403, RHA1_ro05563, RHA1_ro05664, RHA1_ro05715, RHA1_ro05791, RHA1_ro05810, RHA1_ro05831, RHA1_ro05832, RHA1_ro06007, RHA1_ro06075, RHA1_ro08512, RHA1_ro08630, RHA1_ro08983, RHA1_ro09007, RHA1_ro09032, RHA1_ro09038, RHA1_ro09067, RHA1_ro09079, RHA1_ro10131, RHA1_ro10179, RHA1_ro10265, RHA1_ro10267, RHA1_ro10293, RHA1_ro10298, RHA1_ro10358, RHA1_ro11028, RHA1_ro04803, RHA1_ro08803, RHA1_ro00478, RHA1_ro04577, MetaCyc_GJJ1_478_MONOMER, RHA1_ro01633, RHA1_ro05279, RHA1_ro05799, RHA1_ro10119, RHA1_ro10314, RHA1_ro04348, RHA1_ro04349, RHA1_ro00542, RHA1_ro01197, RHA1_ro01576, RHA1_ro01577, RHA1_ro01578, RHA1_ro02140, RHA1_ro02566, RHA1_ro02927, RHA1_ro03305, RHA1_ro03318, RHA1_ro03319, RHA1_ro03320, RHA1_ro03321, RHA1_ro03377, RHA1_ro03378, RHA1_ro03379, RHA1_ro03380, RHA1_ro05562, RHA1_ro06262, RHA1_ro08623, RHA1_ro08624, RHA1_ro11024, RHA1_ro11030, RHA1_ro11031, RHA1_ro01048, RHA1_ro01049, RHA1_ro06245, RHA1_ro06246, RHA1_ro06247, RHA1_ro06248, RHA1_ro08268, RHA1_ro08826, RHA1_ro08827, RHA1_ro08828, MetaCyc_GJJ1_2629_MONOMER, MetaCyc_GJJ1_3387_MONOMER, MetaCyc_GJJ1_2302_MONOMER, MetaCyc_GJJ1_3891_MONOMER

Subsystem: Butanoate metabolism